SRR9275192.asm1 (Gibbons-Lab/2021_microbiome_course_data): Amino Acid Metabolism
Organism: an organism or community that the file does not name
40 reactions and 24 genes.
The model file names no subsystems; reactions are grouped by the subsystem or pathway that their identifiers have in BiGG, VMH, KEGG or MetaCyc, so a group may be only a fragment of its pathway.

1. 2-Acetolactate methylmutase (2ACLMM)
   (S)-2-Acetolactate → 2-Oxo-3-hydroxyisovalerate  (cytosol)
   Genes: k141_56_58

2. (R)-2,3-Dihydroxy-3-methylbutanoate:NADP+ oxidoreductase (KARA4)
   (R)-2,3-Dihydroxy-3-methylbutanoate + NADP+ ⇌ 2-Oxo-3-hydroxyisovalerate + H+ + NADPH  (cytosol)
   Genes: k141_56_58

3. 2 methylbutanal dehydrogenase acid forming (2MBALDH)
   2 methylbutyraldehyde + H2O + NAD+ ⇌ 2 methyl butanoic acid + 2 H+ + NADH  (cytosol)

4. Acetolactate synthase (ACLS_b), EC 2.2.1.6
   (S)-2-Acetolactate + Thiamine diphosphate ⇌ Hydroxy ethyl Thiamin diphosphate + Pyruvate  (cytosol)
   Genes: k141_65_11

5. O3-Acetyl-L-serine acetate-lyase (adding hydrogen sulfide) (ACSERHS)
   O-Acetyl-L-serine + Reduced thioredoxin + Thiosulfate → Acetate + L-Cysteine + Sulfite + Oxidized thioredoxin + H+  (cytosol)
   Genes: k141_43_54

6. Aspartate transaminase (ASPTA4)
   2-Oxoglutarate + L-Cysteine → L-Glutamate + Mercaptopyruvate  (cytosol)
   Genes: k141_4_40

7. Aminopeptidase (AMPEP5)
   Ala L glu L + H2O ⇌ L-Alanine + L-Glutamate  (cytosol)
   Genes: k141_54_151

8. L-alanine dehydrogenase (ALAD_L), EC 1.4.1.1
   L-Alanine + H2O + NAD+ → H+ + NADH + Ammonium + Pyruvate  (cytosol)
   Genes: k141_47_83

9. Aminopeptidase (AMPEP13)
   Ala L asp L + H2O ⇌ L-Alanine + L-Aspartate  (cytosol)
   Genes: k141_54_151

10. Aminopeptidase (AMPEP14)
   H2O + H+ + Met L ala L C8H16N2O3S ⇌ L-Alanine + L-Methionine  (cytosol)
   Genes: k141_54_151

11. Aminopeptidase (AMPEP10)
   Gly asp L + H2O ⇌ L-Aspartate + Glycine  (cytosol)
   Genes: k141_54_151

12. Argininosuccinate synthase, reversible (ARGSS2)
   L-Aspartate + ATP + L-Citrulline → AMP + N(omega)-(L-Arginino)succinate + Diphosphate + H+  (cytosol)
   Genes: k141_52_99

13. Aminopeptidase (AMPEP1)
   Gly asn L + H2O ⇌ L-Asparagine + Glycine  (cytosol)
   Genes: k141_54_151

14. Aminopeptidase (AMPEP8)
   Gly glu L + H2O ⇌ L-Glutamate + Glycine  (cytosol)
   Genes: k141_54_151

15. Ornithine transacetylase (ORNTAC), EC 2.3.1.35
   N2-Acetyl-L-ornithine + L-Glutamate ⇌ N-Acetyl-L-glutamate + Ornithine  (cytosol)
   Genes: k141_52_94

16. Ornithine carbamoyltransferase (OCBT_2)
   Carbamoyl phosphate + Ornithine ⇌ L-Citrulline + H+ + Phosphate  (cytosol)
   Genes: k141_52_97

17. Aminopeptidase (AMPEP11)
   Gly pro L C7H12N2O3 + H2O → Glycine + H+ + L-Proline  (cytosol)
   Genes: k141_54_151

18. Aminopeptidase (AMPEP15)
   H2O + Proline-histidine-glutamine tripeptide → L-Glutamate + L-Histidine + L-Proline  (cytosol)
   Genes: k141_54_151

19. Aminopeptidase (AMPEP18)
   H2O + Serine-glutamine-glycine tripeptide → L-Glutamate + Glycine + L-Serine  (cytosol)
   Genes: k141_54_151

20. Carbamoyl-phosphate synthase (glutamine-hydrolysing) (CBPS_1)
   2 ATP + L-Glutamine + H2O + Bicarbonate → 2 ADP + Carbamoyl phosphate + L-Glutamate + 2 H+ + Phosphate  (cytosol)
   Genes: k141_11_98 and k141_11_99

21. Chorismate synthase (CHORS_1)
   5-O-(1-Carboxyvinyl)-3-phosphoshikimate → Chorismate + Phosphate  (cytosol)
   Genes: k141_47_61

22. Cystathionine gamma-lyase (CYSGL)
   O-Acetyl-L-serine + L-Homocysteine → Acetate + L-Cystathionine + H+  (cytosol)
   Genes: k141_43_55

23. 3-dehydroquinate synthase (DHQS_2)
   2-Dehydro-3-deoxy-D-arabino-heptonate 7-phosphate → 3-Dehydroquinate + Phosphate  (cytosol)
   Genes: k141_47_62

24. Homoserine kinase (HSK_2)
   ATP + L-Homoserine → ADP + O-Phospho-L-homoserine + H+  (cytosol)
   Genes: k141_4_29

25. 3-isopropylmalate dehydrogenase (IPMD_1)
   3-Carboxy-2-hydroxy-4-methylpentanoate + NAD+ → (2S)-2-isopropyl-3-oxosuccinate + H+ + NADH  (cytosol)
   Genes: k141_20_14

26. (2S)-2-isopropyl-3-oxosuccinate decarboxylation (spontaneous) (IPMD2)
   (2S)-2-isopropyl-3-oxosuccinate + H+ → 4-Methyl-2-oxopentanoate + CO2  (cytosol)

27. L-Histidinol NAD oxidoreductase (LHISO)
   L-Histidinol + NAD+ → H+ + L-Histidinal + NADH  (cytosol)
   Genes: k141_34_42

28. L-Histidinal NAD oxidoreductase (LHIST)
   H2O + L-Histidinal + NAD+ → 2 H+ + L-Histidine + NADH  (cytosol)
   Genes: k141_34_42

29. 5-methyltetrahydropteroyltriglutamate methyltransferase (MHPGLUT2)
   S-Adenosyl-L-homocysteine + H+ + 5 Methyltetrahydropteroyltri L glutamate C25H36N8O12 ⇌ S-Adenosyl-L-methionine + Tetrahydropteroyltri L glutamate C24H34N8O12  (cytosol)
   Genes: k141_66_39

30. Pyridoxal-5-phosphate synthase (PLPS)
   Glyceraldehyde 3-phosphate + L-Glutamine + Alpha-D-Ribose 5-phosphate → L-Glutamate + 3 H2O + H+ + Phosphate + Pyridoxal 5'-phosphate  (cytosol)
   Genes: k141_52_10 and k141_52_11

31. Pyridoxal-5-phosphate synthase (PLPS_1)
   Glyceraldehyde 3-phosphate + L-Glutamine + D-Ribulose 5-phosphate → L-Glutamate + 3 H2O + H+ + Phosphate + Pyridoxal 5'-phosphate  (cytosol)
   Genes: k141_52_10

32. Phosphoribosyl-ATP pyrophosphatase (PRATPP_1)
   H2O + 1-(5-Phosphoribosyl)-ATP → Diphosphate + 1-(5-Phosphoribosyl)-AMP + H+  (cytosol)
   Genes: k141_5_9

33. 2 oxobutanoyl coa phosphotransacetylation (PTAILE)
   2-Methylbutanoyl-CoA + Phosphate → 2 methylbutanoyl p + CoA  (cytosol)
   Genes: k141_52_185

34. 2 methylbutanoyl p acyl kinase (ACKILE)
   2 methylbutanoyl p + ADP → 2 methyl butanoic acid + ATP  (cytosol)
   Genes: k141_52_184

35. Isovaleryl coa phosphotransacetylation (PTALEU)
   Isovaleryl-CoA + Phosphate → CoA + Isovaleryl phosphate  (cytosol)
   Genes: k141_52_185

36. Isovaleryl p acyl kinase (ACKLEU)
   ADP + Isovaleryl phosphate → 3 methylbutanoic acid + ATP  (cytosol)
   Genes: k141_52_184

37. Isobutyryl phosphotransacetylase (PTAVAL)
   Isobutyryl-CoA + Phosphate → CoA + Isobutyryl phosphate  (cytosol)
   Genes: k141_52_185

38. Isobutyryl p acyl kinase (ACKVAL)
   ADP + Isobutyryl phosphate → 2 methylpropanoic acid + ATP  (cytosol)
   Genes: k141_52_184

39. 2 methylpropanoic acid transport H symport (2MPAt6)
   2 methylpropanoic acid [cytosol] + H+ [cytosol] ⇌ 2 methylpropanoic acid [extracellular space] + H+ [extracellular space]

40. Phospho-threonine phosphatase (PTHRP)
   H2O + L-Threonine O-3-phosphate ⇌ Phosphate + L-Threonine  (cytosol)
   Genes: k141_3_15